UDP-N-acetylmuramoyl-pentapeptide biosynthesis III (meso-diaminopimelate containing) in an organism or community that the file does not name
Subsystem of GCA_002925905.1 (dienerlab/2026_strain_course), a genome-scale metabolic model of an organism or community that the file does not name. It holds 8 reactions and 7 genes.

1. Phosphoenolpyruvate:UDP-N-acetyl-D-glucosamine 1-carboxyvinyl-transferase (rxn00461_c0), EC 2.5.1.7
   Phosphoenolpyruvate + UDP-N-acetylglucosamine → Phosphate + UDP-N-acetylglucosamine enolpyruvate  (cytosol)
   Genes: PRDB01000004_1_237
   KEGG R00660; MetaNetX MNXR105032

2. UDP-N-acetylmuramate:NADP+ oxidoreductase (rxn02284_c0), EC 1.3.1.98
   H+ + NADH + UDP-N-acetylglucosamine enolpyruvate → NAD + UDP-MurNAc  (cytosol)
   Genes: PRDB01000001_1_460
   MetaNetX MNXR108012

3. UDP-N-acetylmuramate:L-alanine ligase (ADP-forming) (rxn02286_c0), EC 6.3.2.8
   ATP + L-Alanine + UDP-MurNAc → Phosphate + H+ + ADP + UDP-N-acetylmuramoyl-L-alanine  (cytosol)
   Genes: PRDB01000001_1_1055
   MetaNetX MNXR105039

4. UDP-N-acetylmuramate:NADP+ oxidoreductase (rxn02285_c0), EC 1.3.1.98
   H+ + NADPH + UDP-N-acetylglucosamine enolpyruvate → NADP + UDP-MurNAc  (cytosol)
   Genes: PRDB01000001_1_460
   MetaNetX MNXR105041

5. D-AlanineD-Alanine ligase (ADP-forming) (rxn00851_c0), EC 6.3.2.4
   ATP + 2 D-Alanine → Phosphate + H+ + ADP + Ala-Ala  (cytosol)
   Genes: PRDB01000001_1_1056 or PRDB01000010_1_13
   KEGG R01150; MetaNetX MNXR95678

6. UDP-N-acetylmuramoyl-L-alanyl-D-glutamyl-L-lysine:alanyl-D-alanine ligase (ADP-forming) (rxn03140_c0), EC 6.3.2.10
   ATP + Ala-Ala + UDP-N-acetylmuramoyl-L-alanyl-D-glutamyl-L-lysine → Phosphate + H+ + ADP + UDP-N-acetylmuramoyl-L-alanyl-D-glutamyl-L-lysyl-D-alanyl-D-alanine  (cytosol)
   Genes: PRDB01000001_1_1050

7. UDP-N-acetylmuramoyl-L-alanyl-D-glutamyl-meso-2,6-diaminoheptanedioate:D-alanyl-D-alanine ligase(ADP-forming) (rxn03164_c0), EC 6.3.2.10
   ATP + Ala-Ala + UDP-N-acetylmuramoyl-L-alanyl-D-gamma-glutamyl-meso-2-6-diaminopimelate → Phosphate + H+ + ADP + UDP-N-acetylmuramoyl-L-alanyl-D-glutamyl-6-carboxy-L-lysyl-D-alanyl- D-alanine  (cytosol)
   Genes: PRDB01000001_1_1050
   KEGG R04617; MetaNetX MNXR109004

8. UDP-N-acetylmuramoyl-L-alanyl-D-glutamate:(L)-meso-2,6-diaminoheptanedioate gamma-ligase (ADP-forming) (rxn02011_c0), EC 6.3.2.13
   ATP + meso-2,6-Diaminopimelate + UDP-N-acetylmuramoyl-L-alanyl-D-glutamate → Phosphate + H+ + ADP + UDP-N-acetylmuramoyl-L-alanyl-D-gamma-glutamyl-meso-2-6-diaminopimelate  (cytosol)
   Genes: PRDB01000001_1_1049
   KEGG R02788; MetaNetX MNXR107722